Glycoprotein Metabolism in an organism or community that the file does not name
Subsystem of universe_draft (cdanielmachado/carveme), a genome-scale metabolic model of an organism or community that the file does not name. It holds 7 reactions.
The model file names no subsystems; reactions are grouped by the subsystem or pathway that their identifiers have in BiGG, VMH, KEGG or MetaCyc, so a group may be only a fragment of its pathway.

1. Dolichol kinase (DOLK), EC 2.7.1.108
   CTP + Dolichol C15H28O ⇌ CDP + H+ + Dolichol phosphate C15H27O4P  (cytosol)

2. Dolichyl phosphate D mannosyltransferase (DOLPMTcer)
   GDP-D-mannose [cytosol] + Dolichol phosphate C15H27O4P [cytosol] ⇌ GDP [cytosol] + Dolichyl phosphate D mannose C21H38O9P [endoplasmic reticulum]

3. Dolichyl phosphate mannose  protein mannosyltransferase  endoplasmic reticular (DOLPMMer)
   Dolichyl phosphate D mannose C21H38O9P ⇌ Dolichol phosphate C15H27O4P + H+ + Mannan  (endoplasmic reticulum)

4. Glycolipid 1 3 alpha D mannosyltransferase  Golgi apparatus (G13MTg), EC 2.4.1.132
   GDP-D-mannose + Beta D Mannosyldiacetylchitobiosyldiphosphodolichol ⇌ GDP + H+ + Alpha D mannosyl beta D mannosyl diacylchitobiosyldiphosphodolichol  (golgi apparatus)

5. Glycolipid 1 6 alpha D mannosyltransferase  Golgi apparatus (G16MTg)
   GDP-D-mannose + Alpha D mannosyl beta D mannosyl diacylchitobiosyldiphosphodolichol ⇌ GDP + H+ + alpha D mannosyl 2 beta D mannosyl diacetylchitobiosyldiphosphodolichol  (golgi apparatus)

6. Glycolipid 1 2 alpha D mannosyltransferase  Golgi apparatus (G12MT1g), EC 2.4.1.131
   GDP-D-mannose + alpha D mannosyl 2 beta D mannosyl diacetylchitobiosyldiphosphodolichol ⇌ GDP + H+ + alpha D mannosyl 3 beta D mannosyl diacetylchitodiphosphodolichol  (golgi apparatus)

7. Glycolipid 1 2 alpha D mannosyltransferase  Golgi apparatus (G12MT2g), EC 2.4.1.131
   GDP-D-mannose + alpha D mannosyl 3 beta D mannosyl diacetylchitodiphosphodolichol ⇌ GDP + H+ + alpha D Mannosyl 4 beta D mannosyl diacetylchitobiosyldiphosphodolichol  (golgi apparatus)